Fructose and mannose metabolism in Odoribacter splanchnicus
Subsystem of Odoribacter_splanchnicus_1651_6_DSM_20712 (TobyL98/RP2_gutFBA), a genome-scale metabolic model of Odoribacter splanchnicus. It holds 8 reactions and 8 genes.

- D-Fructose 1-phosphate ⇌ Dihydroxyacetone phosphate + D-Glyceraldehyde in the cytosol. D-Fructose 1-phosphate D-glyceraldehyde-3-phosphate-lyase (EC 4.1.2.13), encoded by 709991.5.peg.3063.
- L-Fuculose 1-phosphate ⇌ Dihydroxyacetone phosphate + (S)-lactaldehyde in the cytosol. L-fuculose 1-phosphate aldolase (EC 4.1.2.17), encoded by 709991.5.peg.269.
- ATP + D-Mannose → H+ + ADP + D-Mannose 6-phosphate in the cytosol. hexokinase (D-mannose:ATP) (EC 2.7.1.1, 2.7.1.7), no gene assigned.
- D-Mannose 6-phosphate ⇌ D-Fructose 6-phosphate in the cytosol. mannose-6-phosphate isomerase (EC 5.3.1.8), encoded by 709991.5.peg.3444.
- D-Mannose 1-phosphate ⇌ D-Mannose 6-phosphate in the cytosol. phosphomannomutase (EC 5.4.2.8), encoded by 709991.5.peg.1950.
- H+ + GDP + D-Mannose 1-phosphate → phosphate + GDP-alpha-D-mannose(2-) in the cytosol. mannose-1-phosphate guanylyltransferase (GDP) (EC 2.7.7.22), encoded by 709991.5.peg.473 or 709991.5.peg.3567.
- D-glucose ⇌ D-Fructose in the cytosol. xylose isomerase (EC 5.3.1.5), encoded by 709991.5.peg.663.
- ATP + D-Fructose → H+ + ADP + D-Fructose 6-phosphate in the cytosol. hexokinase (D-fructose:ATP) (EC 2.7.1.1, 2.7.1.4), encoded by 709991.5.peg.589.